Organism: Prevotella enoeca JCM 12259
Category: Metabolite Pathway / Metabolic
Propagated by homology from SMP0000957

Summary:
Starting from L-threonine, this compound is deaminated through a threonine deaminase resulting in a hydrogen ion, a water molecule and a (2z)-2-aminobut-2-enoate. The latter compound then isomerizes to a 2-iminobutanoate, This compound then reacts spontaneously with hydrogen ion and a water molecule resulting in a ammonium and a 2-Ketobutyric acid. The latter compound interacts with CoA through a pyruvate formate-lyase / 2-ketobutyrate formate-lyase resulting in a formic acid and a propionyl-CoA. Propionyl-CoA can then be processed either into a 2-methylcitric acid or into a propanoyl phosphate. Propionyl-CoA interacts with oxalacetic acid and a water molecule through a 2-methylcitrate synthase resulting in a hydrogen ion, a CoA and a 2-Methylcitric acid.The latter compound is dehydrated through a 2-methylcitrate dehydratase resulting in a water molecule and cis-2-methylaconitate. The latter compound is then dehydrated by a bifunctional aconitate hydratase 2 and 2-methylisocitrate dehydratase resulting in a water molecule and methylisocitric acid. The latter compound is then processed by 2-methylisocitrate lyase resulting in a release of succinic acid and pyruvic acid. Succinic acid can then interact with a propionyl-CoA through a propionyl-CoA:succinate CoA transferase resulting in a propionic acid and a succinyl CoA. Succinyl-CoA is then isomerized through a methylmalonyl-CoA mutase resulting in a methylmalonyl-CoA. This compound is then decarboxylated through a methylmalonyl-CoA decarboxylase resulting in a release of Carbon dioxide and Propionyl-CoA. Propionyl-CoA interacts with a phosphate through a phosphate acetyltransferase / phosphate propionyltransferase resulting in a CoA and a propanoyl phosphate. Propionyl-CoA can react with a phosphate through a phosphate acetyltransferase / phosphate propionyltransferase resulting in a CoA and a propanoyl phosphate. The latter compound is then dephosphorylated through a ADP driven acetate kinase/propionate kinase protein complex resulting in an ATP and Propionic acid. Propionic acid can be processed by a reaction with CoA through a ATP-driven propionyl-CoA synthetase resulting in a pyrophosphate, an AMP and a propionyl-CoA.

Pathway: Propanoate Metabolism (SMP0645142, PW685487)